Streptococcus_criceti_MAG_02_testmultiplegenomes (TheMEMOLab/SalmonMicrobialGenomeAtlas_SMGA): Galactose metabolism
Organism: Streptococcus criceti
14 reactions and 13 genes.
The model file names no subsystems; reactions are grouped by the subsystem or pathway that their identifiers have in BiGG, VMH, KEGG or MetaCyc, so a group may be only a fragment of its pathway.

1. UDP glucose 4 epimerase (R_rxn00214), EC 5.1.3.2
   UDPglucose <=> UDPgalactose  (cytosol)
   Genes: Streptococcus_criceti_MAG_02__testmultiplegenomes.RAST.CDS.33

2. UDP glucose alpha D galactose 1 phosphate uridylyltransferase (R_rxn00701), EC 2.7.7.12
   UDPglucose + Alpha-D-Galactose 1-phosphate <=> UDPgalactose + D-Glucose 1-phosphate  (cytosol)
   Genes: Streptococcus_criceti_MAG_02__testmultiplegenomes.RAST.CDS.2265

3. Lactose 6 phosphate 6 phosphogalactohydrolase (R_rxn02332), EC 3.2.1.85
   H2O + Lactose-6-phosphate => glc_bD + D-Galactose 6-phosphate  (cytosol)
   Genes: Streptococcus_criceti_MAG_02__testmultiplegenomes.RAST.CDS.2912

4. R03634 (R_rxn02596), EC 3.2.1.22
   H2O + Stachyose => D-Galactose + Raffinose  (cytosol)
   Genes: Streptococcus_criceti_MAG_02__testmultiplegenomes.RAST.CDS.2896 or Streptococcus_criceti_MAG_02__testmultiplegenomes.RAST.CDS.12

5. ATP D galactose 1 phosphotransferase (R_rxn00808), EC 2.7.1.6
   ATP + D-Galactose => H+ + ADP + Alpha-D-Galactose 1-phosphate  (cytosol)
   Genes: Streptococcus_criceti_MAG_02__testmultiplegenomes.RAST.CDS.2264

6. UTP alpha D galactose 1 phosphate uridylyltransferase (R_rxn00355), EC 2.7.7.10
   UTP + Alpha-D-Galactose 1-phosphate => Diphosphate + UDPgalactose  (cytosol)
   Genes: Streptococcus_criceti_MAG_02__testmultiplegenomes.RAST.CDS.2265

7. melibiose galactohydrolase (R_rxn00817), EC 3.2.1.22
   H2O + Melibiose <=> D-Glucose + D-Galactose  (cytosol)
   Genes: Streptococcus_criceti_MAG_02__testmultiplegenomes.RAST.CDS.12 or Streptococcus_criceti_MAG_02__testmultiplegenomes.RAST.CDS.2896

8. Raffinose galactohydrolase (R_rxn00818), EC 3.2.1.22
   H2O + Raffinose => Sucrose + D-Galactose  (cytosol)
   Genes: Streptococcus_criceti_MAG_02__testmultiplegenomes.RAST.CDS.12 or Streptococcus_criceti_MAG_02__testmultiplegenomes.RAST.CDS.2896

9. sucrose glucohydrolase (R_rxn00575), EC 3.2.1.10, 3.2.1.20, 3.2.1.48
   H2O + Sucrose => D-Glucose + D-Fructose  (cytosol)
   Genes: Streptococcus_criceti_MAG_02__testmultiplegenomes.RAST.CDS.2408 or Streptococcus_criceti_MAG_02__testmultiplegenomes.RAST.CDS.385

10. R05549 (R_rxn03838), EC 3.2.1.22
   H2O + Mannotriose (beta-1,4) => D-Galactose + Melibiose  (cytosol)
   Genes: Streptococcus_criceti_MAG_02__testmultiplegenomes.RAST.CDS.2896 or Streptococcus_criceti_MAG_02__testmultiplegenomes.RAST.CDS.12

11. Protein Npai phosphohistidine sugar Npai phosphotransferase (R_rxn06934), EC 2.7.1.69
   nprsphis + Galactitol <=> Galactitol 1-phosphate + phis  (cytosol)
   Genes: Streptococcus_criceti_MAG_02__testmultiplegenomes.RAST.CDS.3349 or Streptococcus_criceti_MAG_02__testmultiplegenomes.RAST.CDS.3292

12. Galactitol 1 phosphate NAD oxidoreductase (R_rxn03856), EC 1.1.1.-, 1.1.1.251
   Nicotinamide adenine dinucleotide + Galactitol 1-phosphate <=> H+ + Nicotinamide adenine dinucleotide - reduced + D-Tagatose 6-phosphate  (cytosol)
   Genes: Streptococcus_criceti_MAG_02__testmultiplegenomes.RAST.CDS.2052

13. ATP D tagatose 6 phosphate 1 phosphotransferase (R_rxn02314), EC 2.7.1.11, 2.7.1.144, 2.7.1.56
   ATP + D-Tagatose 6-phosphate <=> H+ + ADP + D-Tagatose 1,6-biphosphate  (cytosol)
   Genes: Streptococcus_criceti_MAG_02__testmultiplegenomes.RAST.CDS.588

14. D tagatose 1 6 bisphosphate D glyceraldehyde 3 phosphate lyase glycerone phosphate forming (R_rxn00787), EC 4.1.2.40
   D-Tagatose 1,6-biphosphate <=> Dihydroxyacetone phosphate + Glyceraldehyde 3-phosphate  (cytosol)
   Genes: Streptococcus_criceti_MAG_02__testmultiplegenomes.RAST.CDS.589

Genes: Streptococcus_criceti_MAG_02__testmultiplegenomes.RAST.CDS.33, Streptococcus_criceti_MAG_02__testmultiplegenomes.RAST.CDS.2265, Streptococcus_criceti_MAG_02__testmultiplegenomes.RAST.CDS.2408, Streptococcus_criceti_MAG_02__testmultiplegenomes.RAST.CDS.385, Streptococcus_criceti_MAG_02__testmultiplegenomes.RAST.CDS.589, Streptococcus_criceti_MAG_02__testmultiplegenomes.RAST.CDS.2264, Streptococcus_criceti_MAG_02__testmultiplegenomes.RAST.CDS.12, Streptococcus_criceti_MAG_02__testmultiplegenomes.RAST.CDS.2896, Streptococcus_criceti_MAG_02__testmultiplegenomes.RAST.CDS.588, Streptococcus_criceti_MAG_02__testmultiplegenomes.RAST.CDS.2912, Streptococcus_criceti_MAG_02__testmultiplegenomes.RAST.CDS.2052, Streptococcus_criceti_MAG_02__testmultiplegenomes.RAST.CDS.3349, Streptococcus_criceti_MAG_02__testmultiplegenomes.RAST.CDS.3292